A KEGG organism pathway
Organism: Atopobium sp. oral taxon 416 (Prokaryotes > Bacteria > Actinomycetota > Atopobium)
Projected from a reference pathway through KEGG orthologs, so not all of it need apply to this organism.

## Reaction sequence 1
Step 1: D-Fructose 6-phosphate => D-Glucosamine 6-phosphate. L-Glutamine + D-Fructose 6-phosphate <=> L-Glutamate + D-Glucosamine 6-phosphate (R00768, EC 2.6.1.16). Catalysed by glutamine---fructose-6-phosphate transaminase (isomerizing): glmS (J4859_06800).
Step 2: D-Glucosamine 6-phosphate => alpha-D-Glucosamine 1-phosphate. alpha-D-Glucosamine 1-phosphate <=> D-Glucosamine 6-phosphate (R02060, EC 5.4.2.10). Catalysed by phosphoglucosamine mutase: J4859_09950.
Step 3: alpha-D-Glucosamine 1-phosphate => N-Acetyl-alpha-D-glucosamine 1-phosphate. Acetyl-CoA + alpha-D-Glucosamine 1-phosphate <=> CoA + N-Acetyl-alpha-D-glucosamine 1-phosphate (R05332, EC 2.3.1.157). Catalysed by bifunctional UDP-N-acetylglucosamine pyrophosphorylase / glucosamine-1-phosphate N-acetyltransferase: glmU (J4859_02665).
Step 4: N-Acetyl-alpha-D-glucosamine 1-phosphate => UDP-N-acetyl-alpha-D-glucosamine. UTP + N-Acetyl-alpha-D-glucosamine 1-phosphate <=> Diphosphate + UDP-N-acetyl-alpha-D-glucosamine (R00416, EC 2.7.7.23). Catalysed by bifunctional UDP-N-acetylglucosamine pyrophosphorylase / glucosamine-1-phosphate N-acetyltransferase: glmU.
Step 5: UDP-N-acetyl-alpha-D-glucosamine => UDP-N-acetyl-3-(1-carboxyvinyl)-D-glucosamine. Phosphoenolpyruvate + UDP-N-acetyl-alpha-D-glucosamine <=> UDP-N-acetyl-3-(1-carboxyvinyl)-D-glucosamine + Orthophosphate (R00660, EC 2.5.1.7). Catalysed by UDP-N-acetylglucosamine 1-carboxyvinyltransferase: murA (J4859_14725).
Step 6: UDP-N-acetyl-3-(1-carboxyvinyl)-D-glucosamine => UDP-N-acetylmuramate. UDP-N-acetylmuramate + NAD+ <=> UDP-N-acetyl-3-(1-carboxyvinyl)-D-glucosamine + NADH + H+ (R03191, EC 1.3.1.98). Catalysed by UDP-N-acetylmuramate dehydrogenase: murB (J4859_13100). Alternatively: UDP-N-acetylmuramate + NADP+ <=> UDP-N-acetyl-3-(1-carboxyvinyl)-D-glucosamine + NADPH + H+ (R03192, EC 1.3.1.98). Catalysed by UDP-N-acetylmuramate dehydrogenase: murB.

## Reaction sequence 2
Step 1: D-Glucose 1-phosphate => dTDP-glucose. dTTP + D-Glucose 1-phosphate <=> Diphosphate + dTDP-glucose (R02328, EC 2.7.7.24). Catalysed by glucose-1-phosphate thymidylyltransferase: rfbA (J4859_01775).
Step 2: dTDP-glucose => dTDP-4-oxo-6-deoxy-D-glucose. dTDP-glucose <=> dTDP-4-oxo-6-deoxy-D-glucose + H2O (R06513, EC 4.2.1.46). Catalysed by dTDP-glucose 4,6-dehydratase: rfbB (J4859_01780), rfbB (J4859_05935).
Step 3: dTDP-4-oxo-6-deoxy-D-glucose <=> dTDP-4-dehydro-beta-L-rhamnose (R06514, EC 5.1.3.13). Catalysed by dTDP-4-dehydrorhamnose 3,5-epimerase/reductase: J4859_01785.
Step 4: dTDP-4-dehydro-beta-L-rhamnose => dTDP-L-rhamnose. dTDP-L-rhamnose + NADP+ <=> dTDP-4-dehydro-beta-L-rhamnose + NADPH + H+ (R02777, EC 1.1.1.133). Catalysed by dTDP-4-dehydrorhamnose 3,5-epimerase/reductase: J4859_01785.

## Reaction sequence 3
Step 1: alpha-D-Glucose => alpha-D-Glucose 6-phosphate. ATP + alpha-D-Glucose <=> ADP + alpha-D-Glucose 6-phosphate (R01786, EC 2.7.1.2). Catalysed by glucokinase: J4859_10455, J4859_11770.
Step 2: alpha-D-Glucose 6-phosphate => D-Glucose 1-phosphate. D-Glucose 1-phosphate <=> alpha-D-Glucose 6-phosphate (R00959, EC 5.4.2.2). Catalysed by phosphoglucomutase: J4859_10250.
Step 3: D-Glucose 1-phosphate => UDP-glucose. UTP + D-Glucose 1-phosphate <=> Diphosphate + UDP-glucose (R00289, EC 2.7.7.9). Catalysed by UTP--glucose-1-phosphate uridylyltransferase: J4859_14710.

## Reaction sequence 4
Step 1: alpha-D-Galactose => alpha-D-Galactose 1-phosphate. ATP + alpha-D-Galactose <=> ADP + alpha-D-Galactose 1-phosphate (R01092, EC 2.7.1.6). Catalysed by galactokinase: J4859_07770.
Step 2: alpha-D-Galactose 1-phosphate => UDP-alpha-D-galactose. UDP-glucose + alpha-D-Galactose 1-phosphate <=> D-Glucose 1-phosphate + UDP-alpha-D-galactose (R00955, EC 2.7.7.12). Catalysed by UDPglucose--hexose-1-phosphate uridylyltransferase: J4859_07765.

## Reaction sequence 5
Step 1: UDP-glucose <=> UDP-alpha-D-galactose (R00291, EC 5.1.3.2). Catalysed by UDP-glucose 4-epimerase: galE (J4859_02710).
Step 2: UDP-alpha-D-galactose <=> UDP-alpha-D-galactofuranose (R00505, EC 5.4.99.9). Catalysed by UDP-galactopyranose mutase: glf (J4859_09830).

## Further reactions
- D-Fructose 6-phosphate <=> D-Mannose 6-phosphate. D-Mannose 6-phosphate <=> D-Fructose 6-phosphate (R00772, EC 5.3.1.8). Catalysed by mannose-6-phosphate isomerase: J4859_12075.
- D-Glucose 1-phosphate => ADP-glucose. ATP + D-Glucose 1-phosphate <=> Diphosphate + ADP-glucose (R00948, EC 2.7.7.27). Catalysed by glucose-1-phosphate adenylyltransferase: J4859_00590, glgD (J4859_00595).
- alpha-D-Glucose 6-phosphate <=> D-Fructose 6-phosphate (R13199, EC 5.3.1.9). Catalysed by glucose-6-phosphate isomerase: pgi (J4859_15465).
- UDP-L-arabinose <=> UDP-L-arabinofuranose (R09009, EC 5.4.99.9). Catalysed by UDP-galactopyranose mutase: glf.
- D-Fructose => D-Fructose 6-phosphate. ATP + D-Fructose <=> ADP + D-Fructose 6-phosphate (R00760, EC 2.7.1.4). Catalysed by fructokinase: J4859_13695.

Name of this pathway: Biosynthesis of nucleotide sugars - Atopobium sp. oral taxon 416
KEGG pathway atb01250
Class: Pathway map

## Modules complete in this genome
- UDP-Glc biosynthesis, Glc => UDP-Glc (M00549)
- UDP-Gal biosynthesis, Gal => UDP-Gal (M00554)
- dTDP-L-Rha biosynthesis, Glc-1P => dTDP-L-Rha (M00793)
- UDP-GlcNAc biosynthesis, prokaryotes, Fru-6P => UDP-GlcNAc (M00909)
- UDP-MurNAc biosynthesis, Fru-6P => UDP-MurNAc (M00995)
- UDP-Galf biosynthesis, UDP-Glc => UDP-Galf (M01004)
